The Consensus Genome-Scale Metabolic Model of Yeast (hongzhonglu/digital_cell_course): C5-branched dibasic acid metabolism
Organism: Saccharomyces cerevisiae S288C
3 reactions and 2 genes.

- ATP + CoA + itaconate <-> ADP + itaconyl-CoA + phosphate in the mitochondrion. itaconate-CoA ligase (ADP-forming) (EC 6.2.1.5), encoded by LSC2 [YGR244C] and LSC1 [YOR142W]. PMID 9874242.
- cis-aconitate <-> trans-aconitate in the mitochondrion. spontaneous cis-aconitate(3-) to trans-aconitate, no gene assigned. PMID 11329290.
- cis-aconitate <-> trans-aconitate in the cytoplasm. spontaneous cis-aconitate(3-) to trans-aconitate, no gene assigned. PMID 11329290.

Genes: LSC2, LSC1